One subsystem of 1241616.6 (emmamglass/PATHGENN), a genome-scale metabolic model of Staphylococcus aureus subsp. aureus DSM 20231: 5 reactions and 7 genes.
The model file names no subsystems; reactions are grouped by the subsystem or pathway that their identifiers have in BiGG, VMH, KEGG or MetaCyc, so a group may be only a fragment of its pathway.
Identifiers like sau:SA1924 are KEGG genes, often of other species, which seem to stand in for this genome's matching genes.

reaction | equation | compartment | EC | gene rule | PMID
3-aminopropanal:NAD+ oxidoreductase | 3-Aminopropanal + H2O + NAD <=> beta-Alanine + NADH + 2 H+ | cytosol | 1.2.1.-, 1.2.1.19, 1.2.1.3 | sau:SA1924 or sac:SACOL0154 or sam:MW1861 | -
3-Aminopropanoate:2-oxoglutarate aminotransferase | 2-Oxoglutarate + beta-Alanine <=> 3-Oxopropanoate + L-Glutamate | cytosol | 2.6.1.19, 2.6.1.55 | sac:SACOL2620 | -
Pantoate:Beta-Alanine Ligase (Amp-Forming) | ATP + beta-Alanine + Pantoate => PPi + AMP + 2 H+ + PAN | cytosol | 6.3.2.1 | sao:SAOUHSC_02918 | -
3-Hydroxypropionyl-CoA hydro-lyase | 3-Hydroxypropanoyl-CoA <=> H2O + Acrylyl-CoA | cytosol | 4.2.1.116, 4.2.1.17 | dex:HWD60_13890 | -
L-Aspartate 1-Carboxy-Lyase (Beta-Alanine-Forming) | L-Aspartate + H+ => beta-Alanine + CO2 | cytosol | 4.1.1.11, 4.1.1.15 | sah:SaurJH1_2673 | -

Genes: sau:SA1924, sac:SACOL0154, sam:MW1861, sac:SACOL2620, dex:HWD60_13890, sao:SAOUHSC_02918, sah:SaurJH1_2673

Subsystem: beta-Alanine metabolism